D-Arginine and D-ornithine metabolism in Methylobacterium nodulans (strain ORS2060 / LMG 21967)
Subsystem of Path2Models BMID000000141570, a genome-scale metabolic model of Methylobacterium nodulans (strain ORS2060 / LMG 21967). It holds 3 reactions and 1 gene.
The model assigns no subsystems; reactions are grouped by the KEGG pathway of their KEGG reaction, so a group may be only a fragment of its pathway. Arrows are two-way because the pipeline did not curate directions.

1. D-Arginine:2-oxoglutarate aminotransferase, EC 2.6.1.21
   D-argininium(1+) + a 2-oxocarboxylate <=> 5-guanidino-2-oxopentanoate + a D-amino acid  (intracellular)
   Genes: Mnod_7579

2. D-Ornithine:2-oxoglutarate aminotransferase, EC 2.6.1.21
   D-ornithinium(1+) + a 2-oxocarboxylate <=> 5-amino-2-oxopentanoic acid zwitterion + a D-amino acid  (intracellular)
   Genes: Mnod_7579

3. D-Ornithine:oxygen oxidoreductase (deaminating), EC 1.4.3.3
   NH4(+) + 5-amino-2-oxopentanoic acid zwitterion + hydrogen peroxide <=> D-ornithinium(1+) + H2O + dioxygen  (intracellular)
   Genes: Mnod_7579